Metabolic pathways - Thermanaerosceptrum fracticalcis (part 6 of 6)
KEGG pathway tfr01100
Organism: Thermanaerosceptrum fracticalcis (Prokaryotes > Bacteria > Clostridia > Thermanaerosceptrum)
Projected from a reference pathway through KEGG orthologs, so not all of it need apply to this organism.

## Further reactions
  Formate <=> CO2. Formate + Coenzyme F420 <=> CO2 + Reduced coenzyme F420 (R10797, EC 1.17.98.3). Catalysed by formate dehydrogenase (coenzyme F420) beta subunit: BR63_02785, BR63_09665.
  D-Arginine <=> 5-Guanidino-2-oxopentanoate. D-Arginine + 2-Oxo acid <=> 5-Guanidino-2-oxopentanoate + D-Amino acid (R02924, EC 2.6.1.21). Catalysed by D-alanine transaminase: dat, BR63_09590.
  Indole <=> L-Tryptophan. L-Serine + Indole <=> L-Tryptophan + H2O (R00674, EC 4.2.1.20). Catalysed by tryptophan synthase alpha chain: trpA, BR63_08135; tryptophan synthase beta chain: trpB.
  Pyridoxamine phosphate <=> Pyridoxamine. ATP + Pyridoxamine <=> ADP + Pyridoxamine phosphate (R02493, EC 2.7.1.35). Catalysed by pyridoxine kinase: BR63_13690.
  D-Gluconic acid <=> 6-Phospho-D-gluconate. ATP + D-Gluconic acid <=> ADP + 6-Phospho-D-gluconate (R01737, EC 2.7.1.12). Catalysed by gluconokinase: BR63_08665.
  2-Dehydro-3-deoxy-D-gluconate <=> (4S)-4,6-Dihydroxy-2,5-dioxohexanoate. 2-Dehydro-3-deoxy-D-gluconate + NAD+ <=> (4S)-4,6-Dihydroxy-2,5-dioxohexanoate + NADH + H+ (R01542, EC 1.1.1.127). Catalysed by 2-dehydro-3-deoxy-D-gluconate 5-dehydrogenase: kduD (BR63_01835), BR63_10110.
  O-Phospho-L-serine <=> L-Cysteine. O-Phospho-L-serine + Hydrogen sulfide <=> L-Cysteine + Orthophosphate (R07274, EC 2.5.1.47). Catalysed by cysteine synthase: cysK.
  Thymine <=> Thymidine. Thymidine + Orthophosphate <=> Thymine + 2-Deoxy-D-ribose 1-phosphate (R01570, EC 2.4.2.2). Catalysed by pyrimidine-nucleoside phosphorylase: BR63_04080.
  Thymidine <=> dTMP. dTMP + H2O <=> Thymidine + Orthophosphate (R01569, EC 3.1.3.5). Catalysed by 5'/3'-nucleotidase: surE.
  7,8-Diaminononanoate <=> 8-Amino-7-(carboxyamino)nonanoate. 7,8-Diaminononanoate + CO2 <=> 8-Amino-7-(carboxyamino)nonanoate (R12933, EC 6.3.3.3). Catalysed by dethiobiotin synthetase: bioD.
  3-Hydroxypimeloyl-CoA <=> 3-Oxopimeloyl-CoA. 3-Hydroxypimeloyl-CoA + NAD+ <=> 3-Oxopimeloyl-CoA + NADH + H+ (R05305, EC 1.1.1.35). Catalysed by 3-hydroxyacyl-CoA dehydrogenase: BR63_00970.
  3-Oxopimeloyl-CoA <=> Glutaryl-CoA. 3-Oxopimeloyl-CoA + CoA <=> Glutaryl-CoA + Acetyl-CoA (R05586, EC 2.3.1.16). Catalysed by acetyl-CoA acyltransferase: BR63_00975.
  Biotin <=> Biotinyl-5'-AMP. ATP + Biotin <=> Diphosphate + Biotinyl-5'-AMP (R01074, EC 6.3.4.15). Catalysed by BirA family transcriptional regulator, biotin operon repressor / biotin---[acetyl-CoA-carboxylase] ligase: BR63_06425.
  Biotinyl-5'-AMP <=> Holo-[carboxylase]. Biotinyl-5'-AMP + Apo-[carboxylase] <=> AMP + Holo-[carboxylase] (R05145, EC 6.3.4.15). Catalysed by BirA family transcriptional regulator, biotin operon repressor / biotin---[acetyl-CoA-carboxylase] ligase: BR63_06425.
  (S)-Allantoin <=> (R)(-)-Allantoin (R03925, EC 5.1.99.3). Catalysed by allantoin racemase: BR63_17185.
  Allantoate <=> (S)-Ureidoglycine. Allantoate + H2O <=> (S)-Ureidoglycine + Ammonia + CO2 (R02423, EC 3.5.3.9). Catalysed by allantoate deiminase: BR63_00165.
  HCO3- <=> CO2. HCO3- + H+ <=> CO2 + H2O (R10092, EC 4.2.1.1). Catalysed by carbonic anhydrase: BR63_10305; carbonic anhydrase: BR63_05895.
  Maltose <=> D-Glucose. Amylose + n D-Glucose <=> n Maltose (R05196, EC 2.4.1.25). Catalysed by 4-alpha-glucanotransferase: malQ.
  S-Adenosyl-L-homocysteine <=> S-Inosyl-L-homocysteine. S-Adenosyl-L-homocysteine + H2O <=> S-Inosyl-L-homocysteine + Ammonia (R00193, EC 3.5.4.28). Catalysed by 5-methylthioadenosine/S-adenosylhomocysteine deaminase: BR63_06195.
  Reduced FMN <=> Prenylated FMNH2. Dimethylallyl phosphate + Reduced FMN <=> Prenylated FMNH2 + Orthophosphate (R11225, EC 2.5.1.129). Catalysed by flavin prenyltransferase: BR63_07750.
  Methylamine <=> N-Methyl-L-glutamate. Methylamine + L-Glutamate <=> Ammonia + N-Methyl-L-glutamate (R01586, EC 2.1.1.21). Catalysed by methylamine---glutamate N-methyltransferase subunit C: BR63_14070.
  D-Galactaro-1,4-lactone <=> 5-Dehydro-4-deoxy-D-glucarate (R10847, EC 5.5.1.27). Catalysed by D-galactarolactone cycloisomerase: BR63_01905, BR63_13330.
  Molybdoenzyme molybdenum cofactor <=> Guanylyl molybdenum cofactor. Molybdoenzyme molybdenum cofactor + GTP <=> Guanylyl molybdenum cofactor + Diphosphate (R11581, EC 2.7.7.77). Catalysed by molybdenum cofactor guanylyltransferase: BR63_10225.
  Molybdoenzyme molybdenum cofactor <=> Cytidylyl molybdenum cofactor. Molybdoenzyme molybdenum cofactor + CTP <=> Cytidylyl molybdenum cofactor + Diphosphate (R11582, EC 2.7.7.76). Catalysed by molybdenum cofactor cytidylyltransferase: BR63_09295.
  5-Oxoproline <=> L-Glutamate. ATP + 5-Oxoproline + 2 H2O <=> ADP + Orthophosphate + L-Glutamate (R00251, EC 3.5.2.9). Catalysed by 5-oxoprolinase (ATP-hydrolysing) subunit A: pxpA (BR63_11090).
  Propanoate <=> Propanoyl-CoA. ATP + Propanoate + CoA <=> AMP + Diphosphate + Propanoyl-CoA (R00925, EC 6.2.1.1). Catalysed by acetyl-CoA synthetase: acs.
  Propanoate <=> Propanoyl-CoA. Acetyl-CoA + Propanoate <=> Acetate + Propanoyl-CoA (R00928, EC 2.8.3.1). Catalysed by propionate CoA-transferase: BR63_02835.
  Propanoate <=> Propanoyl phosphate. ATP + Propanoate <=> ADP + Propanoyl phosphate (R01353, EC 2.7.2.1). Catalysed by acetate kinase: BR63_13540.
  D-Tagatose 6-phosphate <=> D-Tagatose 1,6-bisphosphate. D-Tagatose 6-phosphate + ATP <=> D-Tagatose 1,6-bisphosphate + ADP (R03236, EC 2.7.1.11). Catalysed by 6-phosphofructokinase 1: pfkA; ATP-dependent phosphofructokinase / diphosphate-dependent phosphofructokinase: BR63_11970, BR63_15830.
  D-Tagatose 6-phosphate <=> D-Tagatose 1,6-bisphosphate. CTP + D-Tagatose 6-phosphate <=> CDP + D-Tagatose 1,6-bisphosphate (R03237, EC 2.7.1.11). Catalysed by 6-phosphofructokinase 1: pfkA.
  D-Tagatose 6-phosphate <=> D-Tagatose 1,6-bisphosphate. UTP + D-Tagatose 6-phosphate <=> UDP + D-Tagatose 1,6-bisphosphate (R03238, EC 2.7.1.11). Catalysed by 6-phosphofructokinase 1: pfkA.
  D-Tagatose 6-phosphate <=> D-Tagatose 1,6-bisphosphate. ITP + D-Tagatose 6-phosphate <=> IDP + D-Tagatose 1,6-bisphosphate (R03239, EC 2.7.1.11). Catalysed by 6-phosphofructokinase 1: pfkA.
  myo-Inositol 4-phosphate <=> myo-Inositol. myo-Inositol 4-phosphate + H2O <=> myo-Inositol + Orthophosphate (R01186, EC 3.1.3.25). Catalysed by myo-inositol-1(or 4)-monophosphatase: BR63_06930.
  Glycerone <=> Glycerol. Glycerol + NAD+ <=> Glycerone + NADH + H+ (R01034, EC 1.1.1.6). Catalysed by glycerol dehydrogenase: BR63_18060, BR63_18785.
  Putrescine <=> 4-Aminobutyraldehyde. Putrescine + 2-Oxoglutarate <=> 4-Aminobutyraldehyde + L-Glutamate (R01155, EC 2.6.1.82). Catalysed by putrescine aminotransferase: BR63_10640.
  5-Hydroxy-N-formylkynurenine <=> 5-Hydroxykynurenine. 5-Hydroxy-N-formylkynurenine + H2O <=> 5-Hydroxykynurenine + Formate (R04911, EC 3.5.1.9). Catalysed by arylformamidase: BR63_09250.
  3,4-Dihydroxymandelaldehyde <=> 3,4-Dihydroxyphenylethyleneglycol. 3,4-Dihydroxyphenylethyleneglycol + NAD+ <=> 3,4-Dihydroxymandelaldehyde + NADH + H+ (R04880, EC 1.1.1.1). Catalysed by acetaldehyde dehydrogenase / alcohol dehydrogenase: adhE.
  Creatinine <=> Creatine. Creatinine + H2O <=> Creatine (R01884, EC 3.5.2.10). Catalysed by creatinine amidohydrolase: BR63_06875.
  Creatinine <=> N-Methylhydantoin. Creatinine + H2O <=> N-Methylhydantoin + Ammonia (R02922, EC 3.5.4.21). Catalysed by cytosine/creatinine deaminase: codA.
  3'-Phosphoadenylyl sulfate <=> Adenylyl sulfate. 3'-Phosphoadenylyl sulfate + H2O <=> Adenylyl sulfate + Orthophosphate (R00508, EC 3.1.3.7). Catalysed by bifunctional oligoribonuclease and PAP phosphatase NrnA: BR63_04990.
  sn-Glycerol 3-phosphate <=> Glycerone phosphate. sn-Glycerol 3-phosphate + NAD+ <=> Glycerone phosphate + NADH + H+ (R00842, EC 1.1.1.94). Catalysed by glycerol-3-phosphate dehydrogenase (NAD(P)+): BR63_05990.
  sn-Glycerol 3-phosphate <=> Glycerone phosphate. sn-Glycerol 3-phosphate + NADP+ <=> Glycerone phosphate + NADPH + H+ (R00844, EC 1.1.1.94). Catalysed by glycerol-3-phosphate dehydrogenase (NAD(P)+): BR63_05990.
  sn-Glycerol 3-phosphate <=> Glycerol. ATP + Glycerol <=> ADP + sn-Glycerol 3-phosphate (R00847, EC 2.7.1.30). Catalysed by glycerol kinase: glpK (BR63_11910).
  sn-Glycerol 3-phosphate <=> Glycerone phosphate. sn-Glycerol 3-phosphate + FAD <=> Glycerone phosphate + FADH2 (R00848, EC 1.1.5.3). Catalysed by glycerol-3-phosphate dehydrogenase: glpA (BR63_11905); glycerol-3-phosphate dehydrogenase subunit B: glpB (BR63_11900).
  sn-Glycerol 3-phosphate <=> 1-Acyl-sn-glycerol 3-phosphate. Acyl phosphate + sn-Glycerol 3-phosphate <=> 1-Acyl-sn-glycerol 3-phosphate + Orthophosphate (R12241, EC 2.3.1.275). Catalysed by acyl phosphate:glycerol-3-phosphate acyltransferase: plsY (BR63_05995).
  1,2-Diacyl-sn-glycerol <=> 3-D-Glucosyl-1,2-diacylglycerol. UDP-glucose + 1,2-Diacyl-sn-glycerol <=> UDP + 3-D-Glucosyl-1,2-diacylglycerol (R02689, EC 2.4.1.315). Catalysed by processive 1,2-diacylglycerol beta-glucosyltransferase: BR63_15825.
  3-D-Glucosyl-1,2-diacylglycerol <=> Diglucosyldiacylglycerol. 3-D-Glucosyl-1,2-diacylglycerol + UDP-glucose <=> Diglucosyldiacylglycerol + UDP (R04377, EC 2.4.1.315). Catalysed by processive 1,2-diacylglycerol beta-glucosyltransferase: BR63_15825.
  CDP-diacylglycerol <=> Phosphatidylglycerophosphate. CDP-diacylglycerol + sn-Glycerol 3-phosphate <=> CMP + Phosphatidylglycerophosphate (R01801, EC 2.7.8.5). Catalysed by CDP-diacylglycerol---glycerol-3-phosphate 3-phosphatidyltransferase: pgsA (BR63_04875).
  Phosphatidylglycerophosphate <=> Phosphatidylglycerol. Phosphatidylglycerophosphate + H2O <=> Phosphatidylglycerol + Orthophosphate (R02029, EC 3.1.3.27). Catalysed by phosphatidylglycerophosphatase: BR63_03730; phosphatidylglycerophosphatase A: BR63_04870.
  Cardiolipin <=> Phosphatidylglycerol. 2 Phosphatidylglycerol <=> Cardiolipin + Glycerol (R07390, EC 2.7.8.-). Catalysed by cardiolipin synthase A/B: cls (BR63_12070).
  D-Glucose 6-phosphate <=> D-Glucose. ATP + D-Glucose <=> ADP + D-Glucose 6-phosphate (R00299, EC 2.7.1.2). Catalysed by glucokinase: BR63_00805.
  D-Glucose 6-phosphate <=> D-Fructose 6-phosphate (R00771, EC 5.3.1.9). Catalysed by glucose-6-phosphate isomerase: BR63_00815; glucose-6-phosphate isomerase, archaeal: BR63_12800.
  D-Ornithine <=> 5-Amino-2-oxopentanoic acid. D-Ornithine + 2-Oxo acid <=> 5-Amino-2-oxopentanoic acid + D-Amino acid (R02459, EC 2.6.1.21). Catalysed by D-alanine transaminase: dat, BR63_09590.
  L-Fuculose 1-phosphate <=> Glycerone phosphate. L-Fuculose 1-phosphate <=> Glycerone phosphate + (S)-Lactaldehyde (R02262, EC 4.1.2.17). Catalysed by L-fuculose-phosphate aldolase: BR63_06200.
  Trithionate <=> HSO3-. Trithionate + HO- + NAD+ + 2 H2O <=> 3 HSO3- + NADH + H+ (R00295, EC 1.8.1.22). Catalysed by dissimilatory sulfite reductase alpha subunit: dsrA; dissimilatory sulfite reductase beta subunit: dsrB.
  4-Hydroxy-2-oxoglutarate <=> Glyoxylate. 4-Hydroxy-2-oxoglutarate <=> Pyruvate + Glyoxylate (R00470, EC 4.1.3.16, 4.1.3.42). Catalysed by 2-dehydro-3-deoxyphosphogluconate aldolase / (4S)-4-hydroxy-2-oxoglutarate aldolase: eda; 4-hydroxy-2-oxoglutarate aldolase: dapA.
  L-Asparagine <=> L-Aspartate. ATP + L-Aspartate + L-Glutamine + H2O <=> AMP + Diphosphate + L-Asparagine + L-Glutamate (R00578, EC 6.3.5.4). Catalysed by asparagine synthase (glutamine-hydrolysing): asnB (BR63_00640).
  ITP <=> IMP. ITP + H2O <=> IMP + Diphosphate (R00720, EC 3.6.1.66). Catalysed by XTP/dITP diphosphohydrolase: BR63_15480.
  ITP <=> IDP. ATP + IDP <=> ADP + ITP (R00722, EC 2.7.4.6). Catalysed by nucleoside-diphosphate kinase: BR63_14510.
  Ethanol <=> Acetaldehyde. Ethanol + NAD+ <=> Acetaldehyde + NADH + H+ (R00754, EC 1.1.1.1). Catalysed by acetaldehyde dehydrogenase / alcohol dehydrogenase: adhE.
  D-Sorbitol <=> D-Fructose. D-Sorbitol + NAD+ <=> D-Fructose + NADH + H+ (R00875, EC 1.1.1.14). Catalysed by L-iditol 2-dehydrogenase: BR63_08450, BR63_11865.
  Dolichyl phosphate D-mannose <=> GDP-mannose + Dolichyl phosphate. GDP-mannose + Dolichyl phosphate <=> GDP + Dolichyl phosphate D-mannose (R01009, EC 2.4.1.83). Catalysed by dolichol-phosphate mannosyltransferase: BR63_14230.
  D-Ribose <=> D-Ribose 5-phosphate. ATP + D-Ribose <=> ADP + D-Ribose 5-phosphate (R01051, EC 2.7.1.15). Catalysed by ribokinase: rbsK (BR63_13990).
  ADP-ribose <=> D-Ribose 5-phosphate. ADP-ribose + H2O <=> AMP + D-Ribose 5-phosphate (R01054, EC 3.6.1.13, 3.6.1.-). Catalysed by ADP-ribose diphosphatase: BR63_04025.
  Butanal <=> Butanoyl-CoA. Butanal + CoA + NAD+ <=> Butanoyl-CoA + NADH + H+ (R01172, EC 1.2.1.10). Catalysed by acetaldehyde dehydrogenase / alcohol dehydrogenase: adhE; acetaldehyde dehydrogenase: BR63_18620.
  Butanoylphosphate <=> Butanoyl-CoA. Butanoyl-CoA + Orthophosphate <=> CoA + Butanoylphosphate (R01174, EC 2.3.1.19). Catalysed by phosphate butyryltransferase: BR63_10600, BR63_17575.
  O-Acetyl-L-homoserine <=> L-Homocysteine. O-Acetyl-L-homoserine + Hydrogen sulfide <=> L-Homocysteine + Acetate (R01287, EC 2.5.1.49). Catalysed by O-acetylhomoserine (thiol)-lyase: BR63_10795.
  2-Oxosuccinamate <=> Oxaloacetate. 2-Oxosuccinamate + H2O <=> Oxaloacetate + Ammonia (R00348, EC 3.5.1.3). Catalysed by omega-amidase: BR63_12240.
  5-Methylcytosine <=> Thymine. 5-Methylcytosine + H2O <=> Thymine + Ammonia (R01411, EC 3.5.4.1). Catalysed by cytosine/creatinine deaminase: codA.
  Cob(I)alamin <=> Cobamide coenzyme. ATP + Cob(I)alamin <=> Triphosphate + Cobamide coenzyme (R01492, EC 2.5.1.17). Catalysed by cob(I)alamin adenosyltransferase: BR63_04190, BR63_04690, BR63_08305.
  Deoxycytidine <=> dCMP. dCMP + H2O <=> Deoxycytidine + Orthophosphate (R01664, EC 3.1.3.5). Catalysed by 5'/3'-nucleotidase: surE.
  Butanoylphosphate <=> Butanoic acid. ATP + Butanoic acid <=> ADP + Butanoylphosphate (R01688, EC 2.7.2.7). Catalysed by butyrate kinase: buk (BR63_10605), buk (BR63_17580).
  Butanoic acid <=> Butanoyl-CoA. Butanoyl-CoA + Acetate <=> Butanoic acid + Acetyl-CoA (R01179, EC 2.8.3.8). Catalysed by acetate CoA/acetoacetate CoA-transferase alpha subunit: atoD, BR63_17735; acetate CoA/acetoacetate CoA-transferase beta subunit: BR63_08070, BR63_17740.
  (R)-S-Lactoylglutathione <=> (R)-Lactate. (R)-S-Lactoylglutathione + H2O <=> Glutathione + (R)-Lactate (R01736, EC 3.1.2.6). Catalysed by hydroxyacylglutathione hydrolase: BR63_02610, BR63_06670.
  2-Keto-D-gluconic acid <=> D-Gluconic acid. D-Gluconic acid + NADP+ <=> 2-Keto-D-gluconic acid + NADPH + H+ (R01739, EC 1.1.1.215). Catalysed by glyoxylate/hydroxypyruvate/2-ketogluconate reductase: BR63_09195.
  O-Acetyl-L-homoserine <=> L-Homoserine. Acetyl-CoA + L-Homoserine <=> CoA + O-Acetyl-L-homoserine (R01776, EC 2.3.1.31). Catalysed by homoserine O-succinyltransferase/O-acetyltransferase: metA.
  O-Acetyl-L-homoserine <=> L-Homocysteine. O-Acetyl-L-homoserine + Thiosulfate + Thioredoxin + H+ <=> L-Homocysteine + Sulfite + Thioredoxin disulfide + Acetate (R02026). Catalysed by O-acetylhomoserine (thiol)-lyase: BR63_10795.
  (S)-Lactaldehyde <=> Methylglyoxal. (S)-Lactaldehyde + NAD+ <=> Methylglyoxal + NADH + H+ (R10715, EC 1.1.1.6). Catalysed by glycerol dehydrogenase: BR63_18060, BR63_18785.
  Nicotinamide-beta-riboside <=> Nicotinamide D-ribonucleotide. Nicotinamide D-ribonucleotide + H2O <=> Nicotinamide-beta-riboside + Orthophosphate (R02323, EC 3.1.3.5). Catalysed by 5'/3'-nucleotidase: surE.
  Nicotinamide D-ribonucleotide <=> NAD+. ATP + Nicotinamide D-ribonucleotide <=> Diphosphate + NAD+ (R00137, EC 2.7.7.18). Catalysed by nicotinate-nucleotide adenylyltransferase: BR63_07610.
  Propane-1,2-diol <=> Propanal. Propane-1,2-diol <=> Propanal + H2O (R02376, EC 4.2.1.28). Catalysed by propanediol dehydratase large subunit: BR63_18080; propanediol dehydratase medium subunit: BR63_18085; propanediol dehydratase small subunit: BR63_18090.
  Propane-1-ol <=> Propanal. Propane-1-ol + NAD+ <=> Propanal + NADH + H+ (R02377, EC 1.1.1.202). Catalysed by 1,3-propanediol dehydrogenase: BR63_01910.
  Deoxycytidine <=> Deoxyuridine. Deoxycytidine + H2O <=> Deoxyuridine + Ammonia (R02485, EC 3.5.4.5). Catalysed by cytidine deaminase: BR63_07285.
  Deoxyuridine <=> dUMP. dUMP + H2O <=> Deoxyuridine + Orthophosphate (R02102, EC 3.1.3.5). Catalysed by 5'/3'-nucleotidase: surE.
  Deoxyuridine <=> Uracil. Deoxyuridine + Orthophosphate <=> Uracil + 2-Deoxy-D-ribose 1-phosphate (R02484, EC 2.4.2.2). Catalysed by pyrimidine-nucleoside phosphorylase: BR63_04080.
  beta-D-Fructose 6-phosphate <=> alpha-D-Glucose 6-phosphate. alpha-D-Glucose 6-phosphate <=> beta-D-Fructose 6-phosphate (R02740, EC 5.3.1.9). Catalysed by glucose-6-phosphate isomerase: BR63_00815; glucose-6-phosphate isomerase, archaeal: BR63_12800.
  2-Deoxy-D-ribose 1-phosphate <=> 2-Deoxy-D-ribose 5-phosphate (R02749, EC 5.4.2.7). Catalysed by phosphopentomutase: BR63_04075.
  2-Deoxy-D-ribose 5-phosphate <=> D-Glyceraldehyde 3-phosphate. 2-Deoxy-D-ribose 5-phosphate <=> D-Glyceraldehyde 3-phosphate + Acetaldehyde (R01066, EC 4.1.2.4). Catalysed by deoxyribose-phosphate aldolase: deoC (BR63_07250).
  2-Deoxy-D-ribose 5-phosphate <=> Deoxyribose. 2-Deoxy-D-ribose 5-phosphate + ADP <=> Deoxyribose + ATP (R02750, EC 2.7.1.15). Catalysed by ribokinase: rbsK.
  3-Oxoacyl-[acyl-carrier protein] <=> (3R)-3-Hydroxyacyl-[acyl-carrier protein]. (3R)-3-Hydroxyacyl-[acyl-carrier protein] + NADP+ <=> 3-Oxoacyl-[acyl-carrier protein] + NADPH + H+ (R02767, EC 1.1.1.100). Catalysed by 3-oxoacyl-[acyl-carrier protein] reductase: fabG, BR63_11870, BR63_18410.
  (3R)-3-Hydroxyacyl-[acyl-carrier protein] <=> trans-2,3-Dehydroacyl-[acyl-carrier protein]. (3R)-3-Hydroxyacyl-[acyl-carrier protein] <=> trans-2,3-Dehydroacyl-[acyl-carrier protein] + H2O (R10208, EC 4.2.1.59). Catalysed by 3-hydroxyacyl-[acyl-carrier-protein] dehydratase: fabZ.
  UDP-N-acetylmuramoyl-L-alanine <=> UDP-N-acetylmuramoyl-L-alanyl-D-glutamate. ATP + UDP-N-acetylmuramoyl-L-alanine + D-Glutamate <=> ADP + Orthophosphate + UDP-N-acetylmuramoyl-L-alanyl-D-glutamate (R02783, EC 6.3.2.9). Catalysed by UDP-N-acetylmuramoylalanine--D-glutamate ligase: BR63_02325.
  UDP-N-acetylmuramoyl-L-alanyl-gamma-D-glutamyl-L-lysine <=> UDPMurNAc(oyl-L-Ala-D-gamma-Glu-L-Lys-D-Ala-D-Ala). ATP + UDP-N-acetylmuramoyl-L-alanyl-gamma-D-glutamyl-L-lysine + D-Alanyl-D-alanine <=> ADP + Orthophosphate + UDPMurNAc(oyl-L-Ala-D-gamma-Glu-L-Lys-D-Ala-D-Ala) (R04573, EC 6.3.2.10). Catalysed by UDP-N-acetylmuramoyl-tripeptide--D-alanyl-D-alanine ligase: murF.
  UDPMurNAc(oyl-L-Ala-D-gamma-Glu-L-Lys-D-Ala-D-Ala) <=> MurAc(oyl-L-Ala-D-gamma-Glu-L-Lys-D-Ala-D-Ala)-diphospho-undecaprenol. UDPMurNAc(oyl-L-Ala-D-gamma-Glu-L-Lys-D-Ala-D-Ala) + di-trans,poly-cis-Undecaprenyl phosphate <=> UMP + MurAc(oyl-L-Ala-D-gamma-Glu-L-Lys-D-Ala-D-Ala)-diphospho-undecaprenol (R05629, EC 2.7.8.13). Catalysed by phospho-N-acetylmuramoyl-pentapeptide-transferase: BR63_02320.
  MurAc(oyl-L-Ala-D-gamma-Glu-L-Lys-D-Ala-D-Ala)-diphospho-undecaprenol <=> Undecaprenyl-diphospho-N-acetylmuramoyl-(N-acetylglucosamine)-L-alanyl-gamma-D-glutamyl-L-lysyl-D-alanyl-D-alanine. MurAc(oyl-L-Ala-D-gamma-Glu-L-Lys-D-Ala-D-Ala)-diphospho-undecaprenol + UDP-N-acetyl-alpha-D-glucosamine <=> Undecaprenyl-diphospho-N-acetylmuramoyl-(N-acetylglucosamine)-L-alanyl-gamma-D-glutamyl-L-lysyl-D-alanyl-D-alanine + UDP (R05662, EC 2.4.1.227). Catalysed by UDP-N-acetylglucosamine--N-acetylmuramyl-(pentapeptide) pyrophosphoryl-undecaprenol N-acetylglucosamine transferase: murG.
  XTP <=> Xanthosine 5'-phosphate. XTP + H2O <=> Xanthosine 5'-phosphate + Diphosphate (R02720, EC 3.6.1.66). Catalysed by XTP/dITP diphosphohydrolase: BR63_15480.
  Pantetheine <=> Pantetheine 4'-phosphate. ATP + Pantetheine <=> ADP + Pantetheine 4'-phosphate (R02971, EC 2.7.1.33). Catalysed by type III pantothenate kinase: BR63_14570.
  Vinylacetyl-CoA <=> Crotonoyl-CoA (R03031, EC 5.3.3.3). Catalysed by 4-hydroxybutyryl-CoA dehydratase / vinylacetyl-CoA-Delta-isomerase: BR63_00565, BR63_09495, BR63_10065, BR63_10755, BR63_16155, BR63_17815, BR63_17890.
  UDP-N-acetylmuramoyl-L-alanine <=> UDP-N-acetylmuramate. ATP + UDP-N-acetylmuramate + L-Alanine <=> ADP + Orthophosphate + UDP-N-acetylmuramoyl-L-alanine (R03193, EC 6.3.2.8). Catalysed by UDP-N-acetylmuramate--alanine ligase: BR63_02340.
  2-Carboxy-2,5-dihydro-5-oxofuran-2-acetate <=> 2-Oxo-2,3-dihydrofuran-5-acetate. 2-Carboxy-2,5-dihydro-5-oxofuran-2-acetate <=> 2-Oxo-2,3-dihydrofuran-5-acetate + CO2 (R03470, EC 4.1.1.44). Catalysed by 4-carboxymuconolactone decarboxylase: BR63_14265.
  2',3'-Cyclic AMP <=> 3'-AMP. 2',3'-Cyclic AMP + H2O <=> 3'-AMP (R03537, EC 3.1.4.16). Catalysed by 2',3'-cyclic-nucleotide 2'-phosphodiesterase: BR63_04785.
  3'-AMP <=> Adenosine. 3'-AMP + H2O <=> Adenosine + Orthophosphate (R01562, EC 3.1.3.6). Catalysed by 5'/3'-nucleotidase: surE.
  2',3'-Cyclic UMP <=> 3'-UMP. 2',3'-Cyclic UMP + H2O <=> 3'-UMP (R03538, EC 3.1.4.16). Catalysed by 2',3'-cyclic-nucleotide 2'-phosphodiesterase: BR63_04785.
  3'-UMP <=> Uridine. 3'-UMP + H2O <=> Uridine + Orthophosphate (R01877, EC 3.1.3.6). Catalysed by 5'/3'-nucleotidase: surE.
  Carbamate <=> Carbamoyl phosphate. ATP + Carbamate <=> ADP + Carbamoyl phosphate (R01395, EC 2.7.2.2, 6.3.5.5). Catalysed by carbamate kinase: arcC; carbamoyl-phosphate synthase large subunit: carB; carbamoyl-phosphate synthase small subunit: carA.
  D-Allose 6-phosphate <=> D-Allulose 6-phosphate (R09030, EC 5.3.1.6). Catalysed by ribose 5-phosphate isomerase B: rpiB.
  Hydrogen selenide <=> Selenophosphoric acid. ATP + Hydrogen selenide + H2O <=> AMP + Selenophosphoric acid + Orthophosphate (R03595, EC 2.7.9.3). Catalysed by selenide, water dikinase: selD (BR63_13890).
  Selenophosphoric acid <=> L-Selenocysteinyl-tRNA(Sec). L-Seryl-tRNA(Sec) + Selenophosphoric acid <=> L-Selenocysteinyl-tRNA(Sec) + Orthophosphate (R08219, EC 2.9.1.1). Catalysed by L-seryl-tRNA(Ser) seleniumtransferase: BR63_13885.
  Glutaminyl-tRNA <=> L-Glutamine. ATP + L-Glutamine + tRNA(Gln) <=> AMP + Diphosphate + Glutaminyl-tRNA (R03652, EC 6.1.1.18). Catalysed by glutaminyl-tRNA synthetase: BR63_10625.
  Glutaminyl-tRNA <=> L-Glutamyl-tRNA(Gln). Glutaminyl-tRNA + L-Glutamate + Orthophosphate + ADP <=> L-Glutamyl-tRNA(Gln) + L-Glutamine + ATP + H2O (R03905, EC 6.3.5.7). Catalysed by aspartyl-tRNA(Asn)/glutamyl-tRNA(Gln) amidotransferase subunit A: gatA (BR63_16335); aspartyl-tRNA(Asn)/glutamyl-tRNA(Gln) amidotransferase subunit B: gatB (BR63_16340); aspartyl-tRNA(Asn)/glutamyl-tRNA(Gln) amidotransferase subunit C: gatC (BR63_16330).
  L-Glutamyl-tRNA(Gln) <=> L-Glutamate. ATP + L-Glutamate + tRNA(Gln) <=> AMP + Diphosphate + L-Glutamyl-tRNA(Gln) (R03651, EC 6.1.1.24). Catalysed by nondiscriminating glutamyl-tRNA synthetase: BR63_14685.
  2',3'-Cyclic CMP <=> 3'-CMP. 2',3'-Cyclic CMP + H2O <=> 3'-CMP (R03929, EC 3.1.4.16). Catalysed by 2',3'-cyclic-nucleotide 2'-phosphodiesterase: BR63_04785.
  3'-CMP <=> Cytidine. 3'-CMP + H2O <=> Cytidine + Orthophosphate (R02370, EC 3.1.3.6). Catalysed by 5'/3'-nucleotidase: surE.
  2-Methylbut-2-enoyl-CoA <=> (S)-2-Methylbutanoyl-CoA. (S)-2-Methylbutanoyl-CoA + Acceptor <=> 2-Methylbut-2-enoyl-CoA + Reduced acceptor (R03172, EC 1.3.8.1). Catalysed by butyryl-CoA dehydrogenase: BR63_02260, BR63_08000, BR63_08025, BR63_10710, BR63_10740, BR63_16015, BR63_17730, BR63_17895.
  O-1-Alk-1-enyl-2-acyl-sn-glycero-3-phosphoethanolamine <=> 1-Alkenyl-2-acylglycerol. O-1-Alk-1-enyl-2-acyl-sn-glycero-3-phosphoethanolamine + H2O <=> 1-Alkenyl-2-acylglycerol + Ethanolamine phosphate (R07381, EC 3.1.4.3). Catalysed by phospholipase C: BR63_07065.
  L-Selenocystathionine <=> Selenohomocysteine. L-Selenocystathionine + H2O <=> Selenohomocysteine + Ammonia + Pyruvate (R04941, EC 4.4.1.13). Catalysed by cysteine-S-conjugate beta-lyase: BR63_17220.
  Selenohomocysteine <=> L-Selenomethionine. Selenohomocysteine + 5-Methyltetrahydropteroyltri-L-glutamate <=> L-Selenomethionine + Tetrahydropteroyltri-L-glutamate (R09365, EC 2.1.1.13). Catalysed by 5-methyltetrahydrofolate--homocysteine methyltransferase: BR63_01200.
  L-Selenomethionine <=> Selenomethionyl-tRNA(Met). ATP + L-Selenomethionine + tRNA(Met) <=> AMP + Diphosphate + Selenomethionyl-tRNA(Met) (R04773, EC 6.1.1.10). Catalysed by methionyl-tRNA synthetase: metG (BR63_13825).
  2',3'-Cyclic GMP <=> Guanosine 3'-phosphate. 2',3'-Cyclic GMP + H2O <=> Guanosine 3'-phosphate (R05135, EC 3.1.4.16). Catalysed by 2',3'-cyclic-nucleotide 2'-phosphodiesterase: BR63_04785.
  Guanosine 3'-phosphate <=> Guanosine. Guanosine 3'-phosphate + H2O <=> Guanosine + Orthophosphate (R02148, EC 3.1.3.6). Catalysed by 5'/3'-nucleotidase: surE.
  trans-3-Chloroallyl aldehyde <=> trans-3-Chloro-2-propene-1-ol. trans-3-Chloro-2-propene-1-ol + NAD+ <=> trans-3-Chloroallyl aldehyde + NADH + H+ (R05233, EC 1.1.1.1). Catalysed by acetaldehyde dehydrogenase / alcohol dehydrogenase: adhE.
  cis-3-Chloroallyl aldehyde <=> cis-3-Chloro-2-propene-1-ol. cis-3-Chloro-2-propene-1-ol + NAD+ <=> cis-3-Chloroallyl aldehyde + NADH + H+ (R05234, EC 1.1.1.1). Catalysed by acetaldehyde dehydrogenase / alcohol dehydrogenase: adhE.
  Cobalt-precorrin 3 <=> Cobalt-precorrin 4. Cobalt-precorrin 3 + S-Adenosyl-L-methionine <=> Cobalt-precorrin 4 + S-Adenosyl-L-homocysteine (R05809, EC 2.1.1.131). Catalysed by precorrin-3B C17-methyltransferase / cobalt-factor III methyltransferase: cobJ.
  L-Allothreonine <=> Glycine. L-Allothreonine <=> Glycine + Acetaldehyde (R06171, EC 4.1.2.48). Catalysed by threonine aldolase: ltaE.
  (R)-Lipoate <=> Lipoyl-AMP. ATP + (R)-Lipoate <=> Diphosphate + Lipoyl-AMP (R07770, EC 6.3.1.20). Catalysed by lipoate---protein ligase: BR63_10570.
  Propane-1,2-diol <=> Hydroxyacetone. Propane-1,2-diol + NAD+ <=> Hydroxyacetone + NADH + H+ (R10717, EC 1.1.1.6). Catalysed by glycerol dehydrogenase: BR63_18060, BR63_18785.
  (S)-2-Aminobutanoate <=> 2-Oxobutanoate. (S)-2-Aminobutanoate + 2-Oxoglutarate <=> 2-Oxobutanoate + L-Glutamate (R10991, EC 2.6.1.42). Catalysed by branched-chain amino acid aminotransferase: BR63_00645, BR63_14155.
  (R)-Lipoate <=> Enzyme N6-(lipoyl)lysine. ATP + (R)-Lipoate + [Lipoyl-carrier protein]-L-lysine <=> Protein N6-(lipoyl)lysine + AMP + Diphosphate (R11143, EC 6.3.1.20). Catalysed by lipoate---protein ligase: BR63_10570.
  Acyl-[acyl-carrier protein] <=> Acyl phosphate. Acyl-[acyl-carrier protein] + Orthophosphate <=> Acyl phosphate + Acyl-carrier protein (R12240, EC 2.3.1.274). Catalysed by phosphate acyltransferase: plsX (BR63_06270).
  (R)-Lipoate <=> Lipoylprotein. ATP + (R)-Lipoate + Glycine cleavage system H <=> Lipoylprotein + AMP + Diphosphate (R12433, EC 6.3.1.20). Catalysed by lipoate---protein ligase: BR63_10570.
  Dihydrolipoate <=> Dihydrolipoyl-AMP. ATP + Dihydrolipoate <=> Dihydrolipoyl-AMP + Diphosphate (R12434). Catalysed by lipoate---protein ligase: BR63_10570.
  Acyl-[acyl-carrier protein] + Malonyl-[acyl-carrier protein] <=> 3-Oxoacyl-[acyl-carrier protein] + CO2 + Acyl-carrier protein (R02768, EC 2.3.1.179). Catalysed by 3-oxoacyl-[acyl-carrier-protein] synthase II: fabF.

## Other genes on the map
  atpB (BR63_12460): F-type H+-transporting ATPase subunit a [K02108]
  atpF (BR63_12450): F-type H+-transporting ATPase subunit b [K02109]
  atpE (BR63_12455): F-type H+-transporting ATPase subunit c [K02110]
  BR63_12440: F0F1 ATP synthase subunit alpha [K02111; EC 7.1.2.2, 7.2.2.1]
  atpD (BR63_12425): F0F1 ATP synthase subunit beta [K02112; EC 7.1.2.2, 7.2.2.1]
  BR63_12445: F0F1 ATP synthase subunit delta [K02113]
  BR63_02440: PBP1A family penicillin-binding protein [K05366; EC 2.4.99.28, 3.4.16.4]
  BR63_15670: penicillin-binding protein 2 [K05515; EC 3.4.16.4]
  BR63_04085: D-alanyl-D-alanine carboxypeptidase [K07258; EC 3.4.16.4]
  BR63_04950: D-alanyl-D-alanine carboxypeptidase [K07258; EC 3.4.16.4]
  BR63_07535: D-alanyl-D-alanine carboxypeptidase [K07258; EC 3.4.16.4]
  BR63_02305: stage V sporulation protein D [K08384]
  BR63_13100: alpha-glucosidase [K15922; EC 3.2.1.199]
  BR63_11935: sugar isomerase [K28652; EC 5.3.1.31]

## Modules complete in this genome
  Lysine biosynthesis, DAP aminotransferase pathway, aspartate => lysine (M00527)
  Valine/isoleucine biosynthesis, pyruvate => valine / 2-oxobutanoate => isoleucine (M00019)
  Cysteine biosynthesis, serine => cysteine (M00021)
  Shikimate pathway, phosphoenolpyruvate + erythrose-4P => chorismate (M00022)
  Tryptophan biosynthesis, chorismate => tryptophan (M00023)
  C10-C20 isoprenoid biosynthesis, bacteria (M00364)
  Histidine biosynthesis, PRPP => histidine (M00026)
  Ornithine biosynthesis, glutamate => ornithine (M00028)
  De novo purine biosynthesis, PRPP + glutamine => IMP (M00048)
  Adenine ribonucleotide biosynthesis, IMP => ADP,ATP (M00049)
  Guanine ribonucleotide biosynthesis, IMP => GDP,GTP (M00050)
  Pyrimidine ribonucleotide biosynthesis, UMP => UDP/UTP,CDP/CTP (M00052)
  Polyamine biosynthesis, arginine => agmatine => putrescine => spermidine (M00133)
  C1-unit interconversion, prokaryotes (M00140)
  Glycolysis, core module involving three-carbon compounds (M00002)
  PRPP biosynthesis, ribose-5P => PRPP (M00005)
  Glycolysis (Embden-Meyerhof pathway), glucose => pyruvate (M00001)
  NAD biosynthesis, aspartate => quinolinate => NAD (M00115)
  Pentose phosphate pathway, non-oxidative phase, fructose-6P => ribose-5P (M00007)
  Proline biosynthesis, glutamate => proline (M00015)
  Threonine biosynthesis, aspartate => homoserine => threonine (M00018)
  Coenzyme A biosynthesis, pantothenate => CoA (M00120)
  Biotin biosynthesis, pimeloyl-ACP/CoA => biotin (M00123)
  C5 isoprenoid biosynthesis, non-mevalonate pathway (M00096)
  UDP-Glc biosynthesis, Glc => UDP-Glc (M00549)
  Glycine cleavage system (M00621)
  Isoleucine biosynthesis, threonine => 2-oxobutanoate => isoleucine (M00570)
  F-type ATPase, prokaryotes and chloroplasts (M00157)
  Biotin biosynthesis, BioW pathway, pimelate => pimeloyl-CoA => biotin (M00577)
  Phosphate acetyltransferase-acetate kinase pathway, acetyl-CoA => acetate (M00579)
  Leucine biosynthesis, 2-oxoisovalerate => 2-oxoisocaproate (M00432)
  Fatty acid biosynthesis, elongation (M00083)
  Pyruvate oxidation, pyruvate => acetyl-CoA (M00307)
  Phosphatidylethanolamine (PE) biosynthesis, PA => PS => PE (M00093)
  Nitrogen fixation, nitrogen => ammonia (M00175)
  Arginine biosynthesis, ornithine => arginine (M00844)
  Heme biosynthesis, archaea, siroheme => heme (M00847)
  Lipoic acid biosynthesis, plants and bacteria, octanoyl-ACP => dihydrolipoyl-E2/H (M00881)
  UDP-GlcNAc biosynthesis, prokaryotes, Fru-6P => UDP-GlcNAc (M00909)
  Pyridoxal phosphate biosynthesis, R5P + glyceraldehyde-3P + glutamine => pyridoxal-P (M00916)
  Thiamine salvage pathway, HMP/HET => TMP (M00899)
  Cobalamin biosynthesis, anaerobic, uroporphyrinogen III => sirohydrochlorin => cobyrinate a,c-diamide (M00924)
  UDP-MurNAc biosynthesis, Fru-6P => UDP-MurNAc (M00995)
  GDP-L-Fuc biosynthesis, GDP-Man => GDP-L-Fuc (M01016)
  GDP-D-Rha4N biosynthesis, Fru-6P => GDP-D-Rha4N (M01006)
  GDP-Man biosynthesis, Fru-6P => GDP-Man (M01000)
